Lactobacillus reuteri strain 111f (Tjmoutinho/Lactobacillus): Pyruvate metabolism
Organism: Limosilactobacillus reuteri
7 reactions and 14 genes.
The model file names no subsystems; reactions are grouped by the subsystem or pathway that their identifiers have in BiGG, VMH, KEGG or MetaCyc, so a group may be only a fragment of its pathway.

1. (R)-Lactate:ferricytochrome-c 2-oxidoreductase (rxn00146_c), EC 1.1.2.4
   2 Cytochrome c3+ + D-Lactate <=> Pyruvate + 2 H+ + 2 Cytochrome c2+  (cytosol)
   Genes: 1598_._334_._peg_._1875 or 1598_._334_._peg_._344 or 1598_._334_._peg_._508 or 1598_._334_._peg_._533

2. (R)-Lactate:NAD+ oxidoreductase (rxn00500_c), EC 1.1.1.28
   NAD + D-Lactate <=> NADH + Pyruvate + H+  (cytosol)
   Genes: (1598_._334_._peg_._1875 or 1598_._334_._peg_._344 or 1598_._334_._peg_._508 or 1598_._334_._peg_._533) or (1598_._334_._peg_._1875 or 1598_._334_._peg_._344 or 1598_._334_._peg_._508 or 1598_._334_._peg_._533)

3. (S)-Lactate:ferricytochrome-c 2-oxidoreductase (rxn00145_c), EC 1.1.2.3
   2 Cytochrome c3+ + L-Lactate <=> Pyruvate + 2 H+ + 2 Cytochrome c2+  (cytosol)
   Genes: 1598_._334_._peg_._1589 or 1598_._334_._peg_._422 or 1598_._334_._peg_._667 or 1598_._334_._peg_._708 or 1598_._334_._peg_._777 or 1598_._334_._peg_._87

4. oxaloacetate carboxy-lyase (pyruvate-forming) (rxn00162_c), EC 1.1.1.38, 1.1.1.40, 4.1.1.112
   Oxaloacetate + H+ => CO2 + Pyruvate  (cytosol)
   Genes: 1598_._334_._peg_._784

5. (S)-malate:NAD+ oxidoreductase (decarboxylating) (rxn00159_c), EC 1.1.1.38, 1.1.1.39
   NAD + L-Malate => NADH + CO2 + Pyruvate  (cytosol)
   Genes: 1598_._334_._peg_._2203

6. diphosphate:acetate phosphotransferase (rxn00230_c), EC 2.7.2.12
   PPi + Acetate <=> Phosphate + Acetylphosphate  (cytosol)
   Genes: 1598_._334_._peg_._553

7. (S)-lactate acetaldehyde-lyase (formate-forming) (rxn00542_c), EC 4.1.2.36
   L-Lactate <=> Formate + Acetaldehyde  (cytosol)
   Genes: 1598_._334_._peg_._2021